Cardiolipin Biosynthesis CL(20:4(5Z,8Z,11Z,14Z)/16:1(9Z)/20:3(11Z,14Z,17Z)/22:5(4Z,7Z,10Z,13Z,16Z)) (SMP0688999)

Organism: Rattus norvegicus
Category: Metabolite Pathway / Metabolic

Description
Cardiolipin (CL) is an important component of the inner mitochondrial membrane where it constitutes about 20% of the total lipid composition. It is essential for the optimal function of numerous enzymes that are involved in mitochondrial energy metabolism (Wikipedia). Cardiolipin biosynthesis occurs mainly in the mitochondria, but there also exists an alternative synthesis route for CDP-diacylglycerol that takes place in the endoplasmic reticulum. This second route may supplement this pathway. All membrane-localized enzymes are coloured dark green in the image. First, dihydroxyacetone phosphate (or glycerone phosphate) from glycolysis is used by the cytosolic enzyme glycerol-3-phosphate dehydrogenase [NAD(+)] to synthesize sn-glycerol 3-phosphate. Second, the mitochondrial outer membrane enzyme glycerol-3-phosphate acyltransferase esterifies an acyl-group to the sn-1 position of sn-glycerol 3-phosphate to form 1-acyl-sn-glycerol 3-phosphate (lysophosphatidic acid or LPA). Third, the enzyme 1-acyl-sn-glycerol-3-phosphate acyltransferase converts LPA into phosphatidic acid (PA or 1,2-diacyl-sn-glycerol 3-phosphate) by esterifying an acyl-group to the sn-2 position of the glycerol backbone. PA is then transferred to the inner mitochondrial membrane to continue cardiolipin synthesis. Fourth, magnesium-dependent phosphatidate cytidylyltransferase catalyzes the conversion of PA into CDP-diacylglycerol. Fifth, CDP-diacylglycerol--glycerol-3-phosphate 3-phosphatidyltransferase synthesizes phosphatidylglycerophosphate (PGP). Sixth, phosphatidylglycerophosphatase and protein-tyrosine phosphatase dephosphorylates PGP to form phosphatidylglycerol (PG). Last, cardiolipin synthase catalyzes the synthesis of cardiolipin by transferring a phosphatidyl group from a second CDP-diacylglycerol to PG. It requires a divalent metal cation cofactor.

References
PMID 15057822, PMID 22673903, PMID 15489334, PMID 15632090